# Degradation of flavonoids - Pseudoalteromonas sp. A25
KEGG pathway psaz00946
Organism: Pseudoalteromonas sp. A25 (Prokaryotes > Bacteria > other Gammaproteobacteria > Pseudoalteromonas)
Projected from a reference pathway through KEGG orthologs, so not all of it need apply to this organism.
Class: Metabolism > Biosynthesis of other secondary metabolites

Reactions
- Daidzin => Daidzein. Daidzin + H2O <=> Daidzein + beta-D-Glucose (R13051, EC 3.2.1.21). Catalysed by beta-glucosidase: celD (PA25_16740); beta-glucosidase: PA25_16720.
- Genistin => Genistein. Genistin + H2O <=> Genistein + beta-D-Glucose (R13052, EC 3.2.1.21). Catalysed by beta-glucosidase: celD; beta-glucosidase: PA25_16720.
- Isoquercitrin => Quercetin. Isoquercitrin + H2O <=> Quercetin + beta-D-Glucose (R13065, EC 3.2.1.21). Catalysed by beta-glucosidase: celD; beta-glucosidase: PA25_16720.
- Naringenin 7-O-beta-D-glucoside => Naringenin. Naringenin 7-O-beta-D-glucoside + H2O <=> Naringenin + beta-D-Glucose (R13081, EC 3.2.1.21). Catalysed by beta-glucosidase: celD; beta-glucosidase: PA25_16720.
